AGORA 1.03 Eubacterium hallii DSM 3353: Reactions with no subsystem
Organism: Eubacterium hallii DSM 3353
6 reactions and 18 genes.

reaction | equation | compartment | EC | gene rule | PMID
ATP synthase (four protons for one ATP) | ADP [cytosol] + 4 H+ [extracellular space] + phosphate [cytosol] → ATP [cytosol] + H2O [cytosol] + 3 H+ [cytosol] | several | - | (411469.3.peg.1517 and 411469.3.peg.1518 and 411469.3.peg.1519 and 411469.3.peg.1520 and 411469.3.peg.1521 and 411469.3.peg.1522 and 411469.3.peg.1523 and 411469.3.peg.1524) or (411469.3.peg.2182 and 411469.3.peg.2183 and 411469.3.peg.2184 and 411469.3.peg.2185 and 411469.3.peg.2186 and 411469.3.peg.2187 and 411469.3.peg.2188 and 411469.3.peg.2189) | -
hydrogen:ferredoxin oxidoreductase | Reduced ferredoxin → Oxidized ferredoxin + Hydrogen | cytosol | - | - | -
NADH dehydrogenase (menaquinone-8 & 0 protons) | H+ + Menaquinone 8 + NADH → Menaquinol 8 + NAD+ | cytosol | - | 411469.3.peg.1386 and 411469.3.peg.645 | -
NADH dehydrogenase (ubiquinone-8 ) | H+ + NADH + Ubiquinone-8 → NAD+ + Ubiquinol-8 | cytosol | - | 411469.3.peg.1386 and 411469.3.peg.645 | -
NADH dehydrogenase (demethylmenaquinone-8 & 0 protons) | 2-Demethylmenaquinone 8 + H+ + NADH → 2-Demethylmenaquinol 8 + NAD+ | cytosol | - | 411469.3.peg.1386 and 411469.3.peg.645 | -
biomass536 | 0.0078094 acyl carrier protein + 0.029088 Peptidoglycan polymer (n subunits) + 0.50006 L-alanine + 0.0078094 S-Adenosyl-L-methionine + 0.28827 L-argininium(1+) + 0.23468 L-asparagine + 0.23468 L-aspartate(1-) + 40.1701 ATP + 0.0078094 calcium(2+) + 0.0078094 Chloride + 0.0078094 CoA + 0.0078094 Co2+ + 0.029088 core oligosaccharide lipid A + 0.12988 CTP + 0.0078094 Cu2+ + 0.08898 L-cysteine + 0.011747 dATP + 0.011747 dCTP + 0.011747 dGTP + DNA replication + 0.011747 dTTP + 0.0078094 FAD + 0.0078094 Fe2+ + 0.0078094 Fe3+ + 0.25601 L-glutamine + 0.25601 L-glutamate(1-) + 0.5958 Glycine + 0.2091 GTP + 34.7965 H2O + 0.092623 L-histidine + 0.28255 L-isoleucine + 0.0078094 potassium + 0.43866 L-leucine + 0.33355 L-lysinium(1+) + 0.14934 L-methionine + 0.0078094 magnesium + 0.0078094 Mn2+ + 0.0078094 NAD+ + 0.0078094 NADP+ + 0.18056 L-phenylalanine + 0.21543 L-proline + Protein biosynthesis + 0.0078094 Pyridoxal 5-phosphate + 0.0078094 Riboflavin + RNA transcription + 0.2097 L-serine + 0.0078094 sulfate + 0.24665 L-threonine + 0.055157 L-tryptophan + 0.13425 L-tyrosine + 0.029088 Undecaprenyl diphosphate + 0.14027 UTP + 0.4116 L-valine + 0.0078094 Zinc → 0.029088 Peptidoglycan polymer (n-1 subunits) + 40 ADP + 0.0078094 apoprotein + Produced biomass + 40 H+ + 39.9922 phosphate + 0.6024 Diphosphate | cytosol | - | - | -

Genes: 411469.3.peg.1517, 411469.3.peg.1518, 411469.3.peg.1519, 411469.3.peg.1520, 411469.3.peg.1521, 411469.3.peg.1522, 411469.3.peg.1523, 411469.3.peg.1524, 411469.3.peg.2182, 411469.3.peg.2183, 411469.3.peg.2184, 411469.3.peg.2185, 411469.3.peg.2186, 411469.3.peg.2187, 411469.3.peg.2188, 411469.3.peg.2189, 411469.3.peg.1386, 411469.3.peg.645